Pathway: Microbial metabolism in diverse environments - Clinocottus analis (woolly sculpin) (part 1 of 2)
KEGG pathway cana01120
Organism: Clinocottus analis (woolly sculpin) (Eukaryotes > Animals > Fishes > other Teleostei)
Projected from a reference pathway through KEGG orthologs, so not all of it need apply to this organism.
Class: Pathway map

Pentose phosphate pathway (Pentose phosphate cycle) (module M00004, complete in this genome)
Step 1: beta-D-Glucose 6-phosphate <=> D-Glucono-1,5-lactone 6-phosphate. beta-D-Glucose 6-phosphate + NADP+ <=> D-Glucono-1,5-lactone 6-phosphate + NADPH + H+ (R02736, EC 1.1.1.363, 1.1.1.49). Catalysed by hexose-6-phosphate dehydrogenase: h6pd (137796477).
Step 2: D-Glucono-1,5-lactone 6-phosphate <=> 6-Phospho-D-gluconate. D-Glucono-1,5-lactone 6-phosphate + H2O <=> 6-Phospho-D-gluconate (R02035, EC 3.1.1.31). Catalysed by 6-phosphogluconolactonase: pgls (137786806).
Step 3: 6-Phospho-D-gluconate <=> D-Ribulose 5-phosphate. 6-Phospho-D-gluconate + NADP+ <=> D-Ribulose 5-phosphate + CO2 + NADPH + H+ (R01528, EC 1.1.1.44). Catalysed by 6-phosphogluconate dehydrogenase: pgd (137800342). Alternatively: 6-Phospho-D-gluconate + NAD+ <=> D-Ribulose 5-phosphate + CO2 + NADH + H+ (R10221, EC 1.1.1.343). Catalysed by 6-phosphogluconate dehydrogenase: pgd.
Step 4: D-Ribulose 5-phosphate <=> D-Xylulose 5-phosphate (R01529, EC 5.1.3.1). Catalysed by ribulose-phosphate 3-epimerase: rpe (137782877).
Step 5: From the product of step 3: D-Ribulose 5-phosphate <=> D-Ribose 5-phosphate. D-Ribose 5-phosphate <=> D-Ribulose 5-phosphate (R01056, EC 5.3.1.6). Catalysed by ribose 5-phosphate isomerase A: rpia (137788199).
Step 6: D-Ribose 5-phosphate + D-Xylulose 5-phosphate <=> Sedoheptulose 7-phosphate + D-Glyceraldehyde 3-phosphate. Sedoheptulose 7-phosphate + D-Glyceraldehyde 3-phosphate <=> D-Ribose 5-phosphate + D-Xylulose 5-phosphate (R01641, EC 2.2.1.1). Catalysed by transketolase: tkta (137796919), tktb (137799848), 137800356.
Step 7: Sedoheptulose 7-phosphate + D-Glyceraldehyde 3-phosphate <=> D-Erythrose 4-phosphate + D-Fructose 6-phosphate (R08575, EC 2.2.1.2). Catalysed by transaldolase: taldo1 (137793965).
Step 8: D-Erythrose 4-phosphate + D-Xylulose 5-phosphate <=> D-Fructose 6-phosphate + D-Glyceraldehyde 3-phosphate. D-Fructose 6-phosphate + D-Glyceraldehyde 3-phosphate <=> D-Erythrose 4-phosphate + D-Xylulose 5-phosphate (R01067, EC 2.2.1.1). Catalysed by transketolase: tkta, tktb, 137800356.
Step 9: D-Fructose 6-phosphate <=> alpha-D-Glucose 6-phosphate. alpha-D-Glucose 6-phosphate <=> D-Fructose 6-phosphate (R13199, EC 5.3.1.9). Catalysed by glucose-6-phosphate isomerase: gpib (137786884), gpia (137799700).
Step 10: alpha-D-Glucose 6-phosphate <=> beta-D-Glucose 6-phosphate (R02739, EC 5.3.1.9). Catalysed by glucose-6-phosphate isomerase: gpib, gpia.

Reductive pentose phosphate cycle (Calvin cycle) (module M00165, partly present)
Step 1: CO2 + D-Ribulose 1,5-bisphosphate <=> 3-Phospho-D-glycerate. Reaction R00024. No gene is listed for this step.
Step 2: 3-Phospho-D-glycerate <=> 3-Phospho-D-glyceroyl phosphate. ATP + 3-Phospho-D-glycerate <=> ADP + 3-Phospho-D-glyceroyl phosphate (R01512, EC 2.7.2.3). Catalysed by phosphoglycerate kinase: pgk1 (137802166).
Step 3: 3-Phospho-D-glyceroyl phosphate <=> D-Glyceraldehyde 3-phosphate. D-Glyceraldehyde 3-phosphate + Orthophosphate + NAD+ <=> 3-Phospho-D-glyceroyl phosphate + NADH + H+ (R01061, EC 1.2.1.12). Catalysed by glyceraldehyde 3-phosphate dehydrogenase (phosphorylating): gapdh (137781741), 137784390.
Step 4: D-Glyceraldehyde 3-phosphate <=> Glycerone phosphate (R01015, EC 5.3.1.1). Catalysed by triosephosphate isomerase (TIM): tpi1b (137781582), 137784947.
Step 5: D-Glyceraldehyde 3-phosphate + Glycerone phosphate <=> D-Fructose 1,6-bisphosphate. D-Fructose 1,6-bisphosphate <=> Glycerone phosphate + D-Glyceraldehyde 3-phosphate (R01068, EC 4.1.2.13). Catalysed by fructose-bisphosphate aldolase, class I: aldob (137788542), aldoab (137789490), aldoca (137790304), 137799043, aldocb (137802251).
Step 6: D-Fructose 1,6-bisphosphate <=> D-Fructose 6-phosphate. D-Fructose 1,6-bisphosphate + H2O <=> D-Fructose 6-phosphate + Orthophosphate (R00762, EC 3.1.3.11). Catalysed by fructose-1,6-bisphosphatase I: fbp2 (137779232), 137783627, fbp1a (137805254).
Step 7: D-Fructose 6-phosphate + D-Glyceraldehyde 3-phosphate <=> D-Erythrose 4-phosphate + D-Xylulose 5-phosphate. Reaction R01067 (tkta, tktb, 137800356), as in step 8 of module M00004.
Step 8: D-Erythrose 4-phosphate + Glycerone phosphate <=> Sedoheptulose 1,7-bisphosphate. Sedoheptulose 1,7-bisphosphate <=> Glycerone phosphate + D-Erythrose 4-phosphate (R01829, EC 4.1.2.13). Catalysed by fructose-bisphosphate aldolase, class I: aldob, aldoab, aldoca, 137799043, aldocb.
Step 9: From the product of step 7: D-Erythrose 4-phosphate + D-Fructose 6-phosphate <=> Sedoheptulose 7-phosphate + D-Glyceraldehyde 3-phosphate. Reaction R08575 (taldo1), as in step 7 of module M00004.
Step 10: From the product of step 8: Sedoheptulose 1,7-bisphosphate <=> Sedoheptulose 7-phosphate. Reaction R01845. No gene is listed for this step.
Step 11: Sedoheptulose 7-phosphate + D-Glyceraldehyde 3-phosphate <=> D-Ribose 5-phosphate + D-Xylulose 5-phosphate. Reaction R01641 (tkta, tktb, 137800356), as in step 6 of module M00004.
Step 12: D-Ribose 5-phosphate <=> D-Ribulose 5-phosphate. Reaction R01056 (rpia), as in step 5 of module M00004.
Step 13: From the product of step 11: D-Xylulose 5-phosphate <=> D-Ribulose 5-phosphate. Reaction R01529 (rpe), as in step 4 of module M00004.
Step 14: D-Ribulose 5-phosphate <=> D-Ribulose 1,5-bisphosphate. Reaction R01523. No gene is listed for this step.

Further reactions
- Acetyl-CoA <=> Malonyl-CoA. ATP + Acetyl-CoA + HCO3- <=> ADP + Orthophosphate + Malonyl-CoA (R00742, EC 6.4.1.2). Catalysed by acetyl-CoA carboxylase / biotin carboxylase 2: acacb (137805148); acetyl-CoA carboxylase / biotin carboxylase 1: acaca (137802730).
- 3-Hydroxypropionyl-CoA <=> Propenoyl-CoA. 3-Hydroxypropionyl-CoA <=> Propenoyl-CoA + H2O (R03045, EC 4.2.1.17). Catalysed by enoyl-CoA hydratase: echs1 (137780302); enoyl-CoA hydratase / 3-hydroxyacyl-CoA dehydrogenase / 3,2-trans-enoyl-CoA isomerase: ehhadh (137782971); enoyl-CoA hydratase / long-chain 3-hydroxyacyl-CoA dehydrogenase: hadhab (137788081).
- Propanoyl-CoA <=> (S)-Methylmalonyl-CoA. ATP + Propanoyl-CoA + HCO3- <=> ADP + Orthophosphate + (S)-Methylmalonyl-CoA (R01859, EC 6.4.1.3). Catalysed by propionyl-CoA carboxylase alpha subunit: pcca (137780197); propionyl-CoA carboxylase beta subunit: pccb (137787389).
- (S)-Methylmalonyl-CoA <=> (R)-Methylmalonyl-CoA. (R)-Methylmalonyl-CoA <=> (S)-Methylmalonyl-CoA (R02765, EC 5.1.99.1). Catalysed by methylmalonyl-CoA/ethylmalonyl-CoA epimerase: mcee (137782901).
- (R)-Methylmalonyl-CoA <=> Succinyl-CoA (R00833, EC 5.4.99.2). Catalysed by methylmalonyl-CoA mutase: mmut (137786001).
- Succinate <=> Fumarate. Quinone + Succinate <=> Hydroquinone + Fumarate (R02164, EC 1.3.5.1). Catalysed by succinate dehydrogenase (ubiquinone) flavoprotein subunit: sdha (137781512); succinate dehydrogenase (ubiquinone) iron-sulfur subunit: sdhb (137796950), 137800426; succinate dehydrogenase (ubiquinone) cytochrome b560 subunit: sdhc (137805187); succinate dehydrogenase (ubiquinone) membrane anchor subunit: 137790818.
- Fumarate <=> (S)-Malate. (S)-Malate <=> Fumarate + H2O (R01082, EC 4.2.1.2). Catalysed by fumarate hydratase, class II: fh (137794414).
- Crotonoyl-CoA <=> (S)-3-Hydroxybutanoyl-CoA. (S)-3-Hydroxybutanoyl-CoA <=> Crotonoyl-CoA + H2O (R03026, EC 4.2.1.17). Catalysed by enoyl-CoA hydratase: echs1; enoyl-CoA hydratase / 3-hydroxyacyl-CoA dehydrogenase / 3,2-trans-enoyl-CoA isomerase: ehhadh; enoyl-CoA hydratase / long-chain 3-hydroxyacyl-CoA dehydrogenase: hadhab.
- (S)-3-Hydroxybutanoyl-CoA <=> Acetoacetyl-CoA. (S)-3-Hydroxybutanoyl-CoA + NAD+ <=> Acetoacetyl-CoA + NADH + H+ (R01975, EC 1.1.1.35). Catalysed by 3-hydroxyacyl-CoA dehydrogenase: hadh (137793026); enoyl-CoA hydratase / 3-hydroxyacyl-CoA dehydrogenase / 3,2-trans-enoyl-CoA isomerase: ehhadh.
- Acetoacetyl-CoA <=> Acetyl-CoA. 2 Acetyl-CoA <=> CoA + Acetoacetyl-CoA (R00238, EC 2.3.1.9). Catalysed by acetyl-CoA C-acetyltransferase: acat2 (137785706), acat1 (137803105).
- Pyruvate <=> Oxaloacetate. ATP + Pyruvate + HCO3- <=> ADP + Orthophosphate + Oxaloacetate (R00344, EC 6.4.1.1). Catalysed by pyruvate carboxylase: pcxb (137792150).
- Oxaloacetate <=> (S)-Malate. (S)-Malate + NAD+ <=> Oxaloacetate + NADH + H+ (R00342, EC 1.1.1.37). Catalysed by malate dehydrogenase: mdh1ab (137779460), 137798726; malate dehydrogenase: mdh2 (137799529).
- 2-Oxoglutarate <=> Isocitrate. Isocitrate + NADP+ <=> 2-Oxoglutarate + CO2 + NADPH + H+ (R00267, EC 1.1.1.42). Catalysed by isocitrate dehydrogenase: idh1 (137782904), 137801244, idh2 (137804158).
- Isocitrate <=> cis-Aconitate. Isocitrate <=> cis-Aconitate + H2O (R01900, EC 4.2.1.3). Catalysed by aconitate hydratase: 137787074, aco2 (137789867), aco1 (137802073).
- cis-Aconitate <=> Citrate. Citrate <=> cis-Aconitate + H2O (R01325, EC 4.2.1.3). Catalysed by aconitate hydratase: 137787074, aco2, aco1.
- Citrate <=> Acetyl-CoA. ATP + Citrate + CoA <=> ADP + Orthophosphate + Acetyl-CoA + Oxaloacetate (R00352, EC 2.3.3.8). Catalysed by ATP citrate (pro-S)-lyase: aclya (137786563), 137789522.
- (2S)-Ethylmalonyl-CoA <=> (2R)-Ethylmalonyl-CoA (R09979, EC 5.1.99.1). Catalysed by methylmalonyl-CoA/ethylmalonyl-CoA epimerase: mcee.
- Oxaloacetate + Acetyl-CoA <=> Citrate. Citrate + CoA <=> Acetyl-CoA + H2O + Oxaloacetate (R00351, EC 2.3.3.1). Catalysed by citrate synthase: cs (137799990).
- Isocitrate <=> Oxalosuccinate. Isocitrate + NADP+ <=> Oxalosuccinate + NADPH + H+ (R01899, EC 1.1.1.42). Catalysed by isocitrate dehydrogenase: idh1, 137801244, idh2.
- Oxalosuccinate <=> 2-Oxoglutarate. Oxalosuccinate <=> 2-Oxoglutarate + CO2 (R00268, EC 1.1.1.42). Catalysed by isocitrate dehydrogenase: idh1, 137801244, idh2.
- 2-Oxoglutarate <=> L-Glutamate. L-Glutamate + NADP+ + H2O <=> 2-Oxoglutarate + Ammonia + NADPH + H+ (R00248, EC 1.4.1.3). Catalysed by glutamate dehydrogenase (NAD(P)+): glud1b (137789319), 137803393.
- Glutaryl-CoA <=> Crotonoyl-CoA. Glutaryl-CoA + Electron-transferring flavoprotein <=> Crotonoyl-CoA + Reduced electron-transferring flavoprotein + CO2 (R02488, EC 1.3.8.6). Catalysed by glutaryl-CoA dehydrogenase: 137786782, gcdha (137793246).
- L-2-Aminoadipate <=> 2-Oxoadipate. L-2-Aminoadipate + 2-Oxoglutarate <=> 2-Oxoadipate + L-Glutamate (R01939, EC 2.6.1.39). Catalysed by kynurenine/2-aminoadipate aminotransferase: aadat (137792186).
- Glycine <=> L-Serine. 5,10-Methylenetetrahydrofolate + Glycine + H2O <=> Tetrahydrofolate + L-Serine (R00945, EC 2.1.2.1). Catalysed by glycine hydroxymethyltransferase: shmt1 (137786377), shmt2 (137796747), 137800854.
- L-Serine <=> Hydroxypyruvate. L-Serine + Glyoxylate <=> Hydroxypyruvate + Glycine (R00588, EC 2.6.1.45). Catalysed by alanine-glyoxylate transaminase / serine-glyoxylate transaminase / serine-pyruvate transaminase: agxtb (137781114), agxta (137795634).
- Hydroxypyruvate <=> D-Glycerate. D-Glycerate + NAD+ <=> Hydroxypyruvate + NADH + H+ (R01388, EC 1.1.1.81). Catalysed by glyoxylate/hydroxypyruvate reductase: grhpra (137791519), grhprb (137794920).
- D-Glycerate <=> 2-Phospho-D-glycerate. D-Glycerate + ATP <=> 2-Phospho-D-glycerate + ADP (R08572, EC 2.7.1.165). Catalysed by glycerate 2-kinase: glyctk (137795946).
- 2-Phospho-D-glycerate <=> Phosphoenolpyruvate. 2-Phospho-D-glycerate <=> Phosphoenolpyruvate + H2O (R00658, EC 4.2.1.11). Catalysed by enolase 1/2/3: 137781237, 137784944, eno3 (137792230), eno1b (137796353), eno1a (137800017).
- 5-Carboxy-2-pentenoyl-CoA <=> (3S)-3-Hydroxyadipyl-CoA. 5-Carboxy-2-pentenoyl-CoA + H2O <=> (3S)-3-Hydroxyadipyl-CoA (R06942, EC 4.2.1.17). Catalysed by enoyl-CoA hydratase: echs1; enoyl-CoA hydratase / 3-hydroxyacyl-CoA dehydrogenase / 3,2-trans-enoyl-CoA isomerase: ehhadh; enoyl-CoA hydratase / long-chain 3-hydroxyacyl-CoA dehydrogenase: hadhab.
- (3S)-3-Hydroxyadipyl-CoA <=> 3-Oxoadipyl-CoA. (3S)-3-Hydroxyadipyl-CoA + NAD+ <=> 3-Oxoadipyl-CoA + NADH + H+ (R06941, EC 1.1.1.35). Catalysed by 3-hydroxyacyl-CoA dehydrogenase: hadh; enoyl-CoA hydratase / 3-hydroxyacyl-CoA dehydrogenase / 3,2-trans-enoyl-CoA isomerase: ehhadh.
- Oxaloacetate <=> L-Aspartate. L-Aspartate + 2-Oxoglutarate <=> Oxaloacetate + L-Glutamate (R00355, EC 2.6.1.1). Catalysed by aspartate aminotransferase, cytoplasmic: got1l1 (137779073), got1 (137779678), 137798762; aspartate aminotransferase, mitochondrial: 137786615.
- Pyruvate <=> L-Alanine. L-Alanine + 2-Oxoglutarate <=> Pyruvate + L-Glutamate (R00258, EC 2.6.1.2). Catalysed by alanine transaminase: gpt (137780151), si:ch211-217a12.1 (137788564), 137793772, gpt2 (137803277), 137804884.
- Acetate <=> Acetyl-CoA. ATP + Acetate + CoA <=> AMP + Diphosphate + Acetyl-CoA (R00235, EC 6.2.1.1). Catalysed by acetyl-CoA synthetase: acss2l (137780078), 137785467, acss2 (137799844), acss1 (137803403).
- Formate + Tetrahydrofolate <=> 10-Formyltetrahydrofolate. Tetrahydrofolate + Formate + ATP <=> ADP + Orthophosphate + 10-Formyltetrahydrofolate (R00943, EC 6.3.4.3). Catalysed by methylenetetrahydrofolate dehydrogenase (NADP+) / methenyltetrahydrofolate cyclohydrolase / formyltetrahydrofolate synthetase: 137787371.
- 10-Formyltetrahydrofolate <=> 5,10-Methenyltetrahydrofolate. 5,10-Methenyltetrahydrofolate + H2O <=> 10-Formyltetrahydrofolate + H+ (R01655, EC 3.5.4.9). Catalysed by methylenetetrahydrofolate dehydrogenase (NADP+) / methenyltetrahydrofolate cyclohydrolase / formyltetrahydrofolate synthetase: 137787371.
- 5,10-Methenyltetrahydrofolate <=> 5,10-Methylenetetrahydrofolate. 5,10-Methylenetetrahydrofolate + NADP+ <=> 5,10-Methenyltetrahydrofolate + NADPH (R01220, EC 1.5.1.5). Catalysed by methylenetetrahydrofolate dehydrogenase (NADP+) / methenyltetrahydrofolate cyclohydrolase / formyltetrahydrofolate synthetase: 137787371.
- (2R)-3-Sulfolactate <=> 3-Sulfopyruvate. (2R)-3-Sulfolactate + NAD+ <=> 3-Sulfopyruvate + NADH + H+ (R07136, EC 1.1.1.37). Catalysed by malate dehydrogenase: mdh1ab, 137798726; malate dehydrogenase: mdh2.
- 3-Oxopropanoate <=> Acetyl-CoA. 3-Oxopropanoate + CoA + NAD+ <=> Acetyl-CoA + CO2 + NADH + H+ (R00705, EC 1.2.1.18, 1.2.1.27). Catalysed by malonate-semialdehyde dehydrogenase (acetylating) / methylmalonate-semialdehyde dehydrogenase: 137785379, 137787633.
- 3-Oxopropanoate <=> Acetyl-CoA. 3-Oxopropanoate + CoA + NADP+ <=> Acetyl-CoA + CO2 + NADPH + H+ (R00706, EC 1.2.1.18). Catalysed by malonate-semialdehyde dehydrogenase (acetylating) / methylmalonate-semialdehyde dehydrogenase: 137785379, 137787633.
- Glycerone <=> Glycerone phosphate. ATP + Glycerone <=> ADP + Glycerone phosphate (R01011, EC 2.7.1.29). Catalysed by triose/dihydroxyacetone kinase / FAD-AMP lyase (cyclizing): tkfc (137792371).
- D-Fructose 6-phosphate <=> D-Fructose 1,6-bisphosphate. ATP + D-Fructose 6-phosphate <=> ADP + D-Fructose 1,6-bisphosphate (R00756, EC 2.7.1.11). Catalysed by 6-phosphofructokinase 1: 137779225, pfkla (137782648), pfkpa (137788465), pfkmb (137795872), pfkma (137800690).
- (S)-Malate <=> Pyruvate + CO2. (S)-Malate + NADP+ <=> Pyruvate + CO2 + NADPH + H+ (R00216, EC 1.1.1.40). Catalysed by malate dehydrogenase (oxaloacetate-decarboxylating)(NADP+): me1 (137781102), me3 (137783327).
- Sulfate <=> Adenylyl sulfate. ATP + Sulfate <=> Diphosphate + Adenylyl sulfate (R00529, EC 2.7.7.4). Catalysed by 3'-phosphoadenosine 5'-phosphosulfate synthase: 137779737, papss1 (137792850).
- Adenylyl sulfate <=> 3'-Phosphoadenylyl sulfate. ATP + Adenylyl sulfate <=> ADP + 3'-Phosphoadenylyl sulfate (R00509, EC 2.7.1.25). Catalysed by 3'-phosphoadenosine 5'-phosphosulfate synthase: 137779737, papss1.
- Acetaldehyde <=> Acetate. Acetaldehyde + NAD+ + H2O <=> Acetate + NADH + H+ (R00710, EC 1.2.1.3). Catalysed by aldehyde dehydrogenase (NAD+): 137781087, aldh16a1 (137786205), 137790385, 137790646, aldh3a2b (137803011); aldehyde dehydrogenase family 9 member A1: aldh9a1b (137779597), aldh9a1a.1 (137793710); aldehyde dehydrogenase family 7 member A1: aldh7a1 (137794545).
- Acetaldehyde <=> Acetate. Acetaldehyde + NADP+ + H2O <=> Acetate + NADPH + H+ (R00711, EC 1.2.1.5). Catalysed by aldehyde dehydrogenase (NAD(P)+): aldh3b4 (137779121), aldh3b1 (137786471).
- Ethylene oxide <=> Ethylene glycol. Ethylene oxide + H2O <=> Ethylene glycol (R05842, EC 3.3.2.10). Catalysed by soluble epoxide hydrolase / lipid-phosphate phosphatase: ephx2 (137786593).
- Glycolate <=> Glyoxylate. Glycolate + NADP+ <=> Glyoxylate + NADPH + H+ (R00465, EC 1.1.1.79). Catalysed by glyoxylate/hydroxypyruvate reductase: grhpra, grhprb.
- Glycolate <=> Glyoxylate. Glycolate + Oxygen <=> Glyoxylate + Hydrogen peroxide (R00475, EC 1.1.3.15). Catalysed by (S)-2-hydroxy-acid oxidase: hao2 (137783129), hao1 (137799063).
- Succinate <=> Succinyl-CoA. ITP + Succinate + CoA <=> IDP + Orthophosphate + Succinyl-CoA (R00727, EC 6.2.1.4). Catalysed by succinyl-CoA synthetase alpha subunit: suclg1 (137793051); succinyl-CoA synthetase beta subunit: sucla2 (137782927), 137793819, suclg2 (137796299).
- Fumarate + Acetoacetate <=> 4-Fumarylacetoacetate. Acetoacetate + Fumarate <=> 4-Fumarylacetoacetate + H2O (R01364, EC 3.7.1.2). Catalysed by fumarylacetoacetase: fah (137782457).
- Pyruvate <=> Phosphoenolpyruvate. ATP + Pyruvate <=> ADP + Phosphoenolpyruvate (R00200, EC 2.7.1.40). Catalysed by pyruvate kinase: pklr (137780988), pkmb (137803970), pkma (137804092).
- Pyruvate <=> Acetyl-CoA. Pyruvate + CoA + NAD+ <=> Acetyl-CoA + CO2 + NADH + H+ (R00209, EC 1.2.1.104). Catalysed by pyruvate dehydrogenase E1 component subunit alpha: pdha1b (137789012), pdha1a (137802848); pyruvate dehydrogenase E1 component subunit beta: pdhb (137798901); dihydrolipoyl dehydrogenase: dldh (137804555); pyruvate dehydrogenase E2 component (dihydrolipoyllysine-residue acetyltransferase): dlat (137802741).
- Succinate semialdehyde <=> Succinate. Succinate semialdehyde + NAD+ + H2O <=> Succinate + NADH + H+ (R00713, EC 1.2.1.24). Catalysed by succinate-semialdehyde dehydrogenase: aldh5a1 (137781215).
- Oxaloacetate <=> Phosphoenolpyruvate. GTP + Oxaloacetate <=> GDP + Phosphoenolpyruvate + CO2 (R00431, EC 4.1.1.32). Catalysed by phosphoenolpyruvate carboxykinase (GTP): pck2 (137788825), pck1 (137798838).
- Oxaloacetate <=> Phosphoenolpyruvate. ITP + Oxaloacetate <=> IDP + Phosphoenolpyruvate + CO2 (R00726, EC 4.1.1.32). Catalysed by phosphoenolpyruvate carboxykinase (GTP): pck2, pck1.
- L-Glutamate <=> 2-Oxoglutarate. L-Glutamate + NAD+ + H2O <=> 2-Oxoglutarate + Ammonia + NADH + H+ (R00243, EC 1.4.1.3). Catalysed by glutamate dehydrogenase (NAD(P)+): glud1b, 137803393.
- 2-Oxoglutarate <=> Succinyl-CoA. 2-Oxoglutarate + CoA + NAD+ <=> Succinyl-CoA + CO2 + NADH + H+ (R08549, EC 1.2.1.105). Catalysed by 2-oxoglutarate dehydrogenase E1 component: ogdhl (137779718), ogdha (137780719), ogdhb (137783670); dihydrolipoyl dehydrogenase: dldh; 2-oxoglutarate dehydrogenase E2 component (dihydrolipoamide succinyltransferase): 137785906, dlst (137787740).
